iSynCJ816-mmc12 (knicos/GEM-VIS): Sterol biosynthesis
Organism: Synechocystis sp. PCC 6803
6 reactions and 5 genes.

- D-Glyceraldehyde 3-phosphate + H+ + Pyruvate => CO2 + 1-Deoxy-D-xylulose 5-phosphate in the cytosol. 1-deoxy-D-xylulose 5-phosphate synthase (EC 2.2.1.7), encoded by sll1945.
- 1-Deoxy-D-xylulose 5-phosphate + H+ + NADPH => 2-C-Methyl-D-erythritol 4-phosphate + NADP+ in the cytosol. 1-deoxy-D-xylulose reductoisomerase (EC 1.1.1.267), encoded by sll0019.
- 2-C-Methyl-D-erythritol 4-phosphate + CTP + H+ => 4-(Cytidine 5''-diphospho)-2-C-methyl-D-erythritol + Diphosphate in the cytosol. 2-C-methyl-D-erythritol 4-phosphate cytidylyltransferase (EC 2.7.7.60), encoded by slr0951.
- Isopentenyl diphosphate <=> Dimethylallyl diphosphate in the cytosol. isopentenyl-diphosphate D-isomerase (EC 5.3.3.2), encoded by sll1556.
- Geranyl diphosphate + Isopentenyl diphosphate => trans,trans-Farnesyl diphosphate + Diphosphate in the cytosol. geranyltranstransferase (EC 2.5.1.10), encoded by slr0739.
- trans,trans-Farnesyl diphosphate + Isopentenyl diphosphate => Geranylgeranyl diphosphate + Diphosphate in the cytosol. farnesyltranstransferase (EC 2.5.1.29), encoded by slr0739.

Genes: sll1945, sll0019, slr0951, sll1556, slr0739